AGORA2 Enterococcus faecalis 79 3: Reactions with no subsystem
Organism: Enterococcus faecalis 79 3
11 reactions and 10 genes.

1. ATP synthase (four protons for one ATP), EC 3.6.3.14
   ADP [cytosol] + 4 proton [extracellular space] + hydrogenphosphate [cytosol] => ATP [cytosol] + Water [cytosol] + 3 proton [cytosol]
   Genes: WM7_RS18130 and unknown gene and WM7_RS18135 and unknown gene and WM7_RS18120 and WM7_RS18125 and unknown gene and WM7_RS18140 and unknown gene
   MetaNetX MNXR81785

2. cytochrome oxidase bd (ubiquinol-8: 2 protons), EC 1.10.3.14
   2 proton [cytosol] + 0.5 O2 [cytosol] + Ubiquinol-8 [cytosol] => Water [cytosol] + 2 proton [extracellular space] + Ubiquinone-8 [cytosol]
   Genes: 1169283.3.2374_19.peg or 1169283.3.2375_17.peg
   MetaNetX MNXR55178

3. frdo, EC 1.18.1.2
   Reduced ferredoxin + Nicotinamide adenine dinucleotide phosphate => Oxidized ferredoxin + proton + Nicotinamide adenine dinucleotide phosphate - reduced  (cytosol)

4. hydrogenase (ubiquinone-8: 2 protons), EC 1.12.99.6
   Hydrogen [cytosol] + 2 proton [cytosol] + Ubiquinone-8 [cytosol] => 2 proton [extracellular space] + Ubiquinol-8 [cytosol]
   Genes: unknown genes and WM7_RS16200 and unknown gene
   MetaNetX MNXR69266

5. NADH dehydrogenase (ubiquinone-8 ), EC 1.6.5.3
   proton + Nicotinamide adenine dinucleotide - reduced + Ubiquinone-8 => Nicotinamide adenine dinucleotide + Ubiquinol-8  (cytosol)
   Genes: WM7_RS06495 or WM7_RS16170
   MetaNetX MNXR83430

6. cytochrome oxidase bd (menaquinol-8: 2 protons), EC 1.10.3.12
   2 proton [cytosol] + Menaquinol 8 [cytosol] + 0.5 O2 [cytosol] => Water [cytosol] + 2 proton [extracellular space] + Menaquinone 8 [cytosol]
   Genes: 1169283.3.2374_19.peg or 1169283.3.2375_17.peg
   MetaNetX MNXR68616

7. NADH dehydrogenase (menaquinone-8 & 0 protons), EC 1.6.5.3
   proton + Menaquinone 8 + Nicotinamide adenine dinucleotide - reduced => Menaquinol 8 + Nicotinamide adenine dinucleotide  (cytosol)
   Genes: WM7_RS06495 or WM7_RS16170
   MetaNetX MNXR83428

8. Trimethylamine N-oxide reductase (menaquinol 8), EC 1.6.6.9
   proton + Menaquinol 8 + Trimethylamine N-oxide => Water + Menaquinone 8 + trimethylamine  (cytosol)
   MetaNetX MNXR26708

9. bio1
   0.0079397 10-Formyltetrahydrofolate + 0.0079397 2-Demethylmenaquinone 8 + 0.0079397 5-Methyltetrahydrofolate + 0.0079397 acyl carrier protein + 0.0018061 Peptidoglycan polymer (n subunits) + 0.0079397 Adenosylcobalamin + 0.0018061 Anteisoheptadecanoyllipoteichoic acid (n=24), linked, unsubstituted + 0.0018061 Anteisoheptadecanoyllipoteichoic acid (n=24), linked, N-acetyl-D-glucosamine + 0.0018061 Anteisoheptadecanoyllipoteichoic acid (n=24), linked, D-alanine substituted + 0.0018061 Anteisoheptadecanoyllipoteichoic acid (n=24), linked, glucose substituted + 0.26756 L-alanine + 0.0079397 S-Adenosyl-L-methionine + 0.1934 L-arginine + 0.14833 L-asparagine + 0.14833 L-aspartate + 41.2914 ATP + 0.0079397 calcium(2+) + 0.0079397 Chloride + 0.0085871 cardiolipin (tetraoctadecanoyl, n-C18:0) + 0.0085871 cardiolipin (14-methyl-hexadecanoyl, anteiso-C17) + 0.0085871 cardiolipin (15-methyl-hexadecanoyl, iso-C17) + 0.0079397 Coenzyme A + 0.0079397 Co2+ + 0.026124 CTP + 0.0079397 Cu2+ + 0.056954 L-cysteine + 0.016825 dATP + 0.010052 dCTP + 0.010052 dGTP + DNA replication + 0.016825 dTTP + 0.0079397 Flavin adenine dinucleotide oxidized + 0.0079397 Fe2+ + 0.0079397 Fe3+ + 0.261 L-glutamine + 0.261 L-glutamate + 0.40933 Glycine + 0.0018061 glycerol teichoic acid (n=45), linked, unsubstituted + 0.0018061 glycerol teichoic acid (n=45), linked, D-ala substituted + 0.0018061 glycerol teichoic acid (n=45), linked, glucose substituted + 0.0079397 Reduced glutathione + 0.042403 GTP + 41.257 proton + 0.081948 L-histidine + 0.0018061 Isoheptadecanoyllipoteichoic acid (n=24), linked, unsubstituted + 0.0018061 Isoheptadecanoyllipoteichoic acid (n=24), linked, N-acetyl-D-glucosamine + 0.0018061 Isoheptadecanoyllipoteichoic acid (n=24), linked, D-alanine substituted + 0.0018061 Isoheptadecanoyllipoteichoic acid (n=24), linked, glucose substituted + 0.27043 L-isoleucine + 0.0079397 potassium + 0.34746 L-leucine + 0.3237 L-lysine + 0.1135 L-methionine + 0.0079397 magnesium + 0.0079397 Mn2+ + 0.0079397 Menaquinone 8 + 0.0079397 Nicotinamide adenine dinucleotide + 0.0079397 Nicotinamide adenine dinucleotide phosphate + 0.0085871 phosphatidylethanolamine (dioctadecanoyl, n-C18:0) + 0.0085871 Phosphatidylethanolamine (14-methyl-hexadecanoyl, anteiso-C17) + 0.0085871 Phosphatidylethanolamine (15-methyl-hexadecanoyl, iso-C17) + 0.0085871 Phosphatidylglycerol (dioctadecanoyl, n-C18:0) + 0.0085871 Phosphatidylglycerol (14-methyl-hexadecanoyl, anteiso-C17) + 0.0085871 Phosphatidylglycerol (15-methyl-hexadecanoyl, iso-C17) + 0.17619 L-phenylalanine + 0.0079397 Protoheme + 0.16103 L-proline + Protein biosynthesis + 0.0079397 Putrescine + 0.0079397 Pyridoxal 5-phosphate + 0.0079397 Ubiquinone-8 + 0.0079397 Riboflavin + RNA transcription + 0.21675 L-serine + 0.0079397 Siroheme + 0.0079397 sulfate + 0.0079397 Spermidine + 0.0018061 Stearoyllipoteichoic acid (n=24), linked, unsubstituted + 0.0018061 Stearoyllipoteichoic acid (n=24), linked, N-acetyl-D-glucosamine + 0.0018061 Stearoyllipoteichoic acid (n=24), linked, D-alanine substituted + 0.0018061 Stearoyllipoteichoic acid (n=24), linked, glucose substituted + 0.0018061 minor teichoic acid (acetylgalactosamine glucose phosphate, n=30) + 0.0079397 5,6,7,8-Tetrahydrofolate + 0.0079397 Thiamine diphosphate + 0.18684 L-threonine + 0.054496 L-tryptophan + 0.11104 L-tyrosine + 0.0018061 Undecaprenyl diphosphate + 0.028225 UTP + 0.30772 L-valine + 0.0079397 Zinc => 0.0072242 Peptidoglycan polymer (n-1 subunits) + 41.257 ADP + 0.0079397 apoprotein + Produced biomass + 0.0079397 Cobinamide + 0.0079397 5,6-Dimethylbenzimidazole + 45.354 Water + 41.2491 hydrogenphosphate + 0.1849 Diphosphate  (cytosol)

10. NADH dehydrogenase (demethylmenaquinone-8 & 0 protons), EC 1.6.5.3
   2-Demethylmenaquinone 8 + proton + Nicotinamide adenine dinucleotide - reduced => 2-Demethylmenaquinol 8 + Nicotinamide adenine dinucleotide  (cytosol)
   Genes: WM7_RS16170 or WM7_RS06495
   MetaNetX MNXR26765

11. Trimethylamine N-oxide reductase (demethylmenaquinol 8), EC 1.6.6.9
   2-Demethylmenaquinol 8 + proton + Trimethylamine N-oxide => 2-Demethylmenaquinone 8 + Water + trimethylamine  (cytosol)
   MetaNetX MNXR26771